Porphyrin metabolism in an organism or community that the file does not name
Subsystem of Model Exported from COBRA Toolbox (yms-xjtu/gsmmv1), a genome-scale metabolic model of an organism or community that the file does not name. It holds 63 reactions and 47 genes.

1. precorrin-6Y:NADP+ oxidoreductase (rxn03492_c0), EC 1.3.1.54
   NADP + Precorrin 6B -> NADPH + H+ + Precorrin 6A  (cytosol)
   Genes: TX73_RS10755
   KEGG R05150

2. S-Adenosyl-L-methionine:1-precorrin-6Y C5,15-methyltransferase (C-12-decarboxylating) (rxn03491_c0), EC 2.1.1.132
   2 S-Adenosyl-L-methionine + Precorrin 6B -> CO2 + 2 S-Adenosyl-homocysteine + 2 H+ + Precorrin 8  (cytosol)
   Genes: TX73_RS10750
   KEGG R05149

3. S-adenosyl-L-methionine:cobalt-factor-II C20-methyltransferase (rxn14270_c0), EC 2.1.1.151
   S-Adenosyl-L-methionine + Cobalt-precorrin 2 <-> S-Adenosyl-homocysteine + H+ + Cobalt-precorrin 3  (cytosol)
   Genes: TX73_RS10765
   KEGG R05808

4. precorrin-3B C17-methyltransferase (rxn04047_c0), EC 2.1.1.131
   S-Adenosyl-L-methionine + Cobalt-precorrin 3 <-> S-Adenosyl-homocysteine + H+ + Cobalt-precorrin 4  (cytosol)
   Genes: TX73_RS10760
   KEGG R05809

5. S-adenosyl-L-methionine:cobalt-precorrin-5B (C1)-methyltransferase (rxn07587_c0), EC 2.1.1.195
   S-Adenosyl-L-methionine + Cobalt-precorrin 5B <-> S-Adenosyl-homocysteine + H+ + Cobalt-precorrin 6  (cytosol)
   KEGG R07773

6. rxn07588 (rxn07588_c0), EC 2.1.1.196
   S-Adenosyl-L-methionine + Cobalt-precorrin 6B <-> S-Adenosyl-homocysteine + H+ + Cobalt-precorrin 7  (cytosol)
   Genes: TX73_RS10750
   KEGG R07774

7. S-adenosyl-L-methionine:precorrin-7 C15-methyltransferase (C-12-decarboxylating) (rxn07589_c0), EC 2.1.1.196
   S-Adenosyl-L-methionine + Cobalt-precorrin 7 <-> CO2 + S-Adenosyl-homocysteine + Cobalt-precorrin 8  (cytosol)
   Genes: TX73_RS10750
   KEGG R07775

8. precorrin-8X methylmutase (rxn04052_c0), EC 5.4.99.60
   Cobalt-precorrin 8 -> H+ + Cobyrinate  (cytosol)
   Genes: TX73_RS10770
   KEGG R05814

9. cobyrinate:L-glutamine amido-ligase (ADP-forming) (rxn06979_c0), EC 6.3.5.11
   2 H2O + 2 ATP + 2 L-Glutamine + Cobyrinate -> 2 ADP + 2 Phosphate + 2 H+ + 2 L-Glutamate + Cob(II)yrinate diamide  (cytosol)
   Genes: TX73_RS10735
   KEGG R05815

10. cob(II)yrinic acid-a,c-diamide:FMN oxidoreductase (rxn11650_c0), EC 1.16.8.1
   FMNH2 + 2 Cob(II)yrinate diamide -> 2 H+ + FMN + 2 Cob(I)yrinate diamide  (cytosol)
   KEGG R05218

11. ATP:cob(I)yrinic acid-a,c-diamide Cobeta-adenosyltransferase (rxn03535_c0), EC 2.5.1.17
   ATP + 4 H+ + Cob(I)yrinate diamide -> Triphosphate + Adenosyl cobyrinate diamide  (cytosol)
   Genes: TX73_RS24685 or TX73_RS03710
   KEGG R05220

12. adenosylcobyric acid synthase (glutamine-hydrolysing) (rxn03540_c0), EC 6.3.5.10
   4 H2O + 4 ATP + 4 L-Glutamine + Adenosyl cobyrinate diamide -> 4 ADP + 4 Phosphate + 4 H+ + 4 L-Glutamate + Adenosylcobyric acid  (cytosol)
   Genes: TX73_RS10800 and TX73_RS03715
   KEGG R05225

13. adenosylcobyric acid:(R)-1-aminopropan-2-ol ligase (ADP-forming) (rxn05054_c0), EC 6.3.1.10
   ATP + 1-Aminopropan-2-ol + Adenosylcobyric acid -> ADP + Phosphate + H+ + Adenosyl cobinamide  (cytosol)
   Genes: TX73_RS03720
   KEGG R07302

14. rxn04413 (rxn04413_c0), EC 2.7.1.156
   GTP + Adenosyl cobinamide -> H+ + GDP + Adenosyl cobinamide phosphate  (cytosol)
   Genes: TX73_RS03695
   KEGG R06558

15. Adenosyl cobinamide phosphate guanyltransferase (rxn03537_c0), EC 2.7.7.62
   GTP + Adenosyl cobinamide phosphate -> PPi + H+ + Adenosylcobinamide-GDP  (cytosol)
   Genes: TX73_RS03695
   KEGG R05222

16. Adenosylcobalamin 5'-phosphate synthase (rxn03538_c0), EC 2.7.8.26
   alpha-Ribazole + Adenosylcobinamide-GDP -> H+ + GMP + Calomide  (cytosol)
   Genes: TX73_RS06455 or TX73_RS10795
   KEGG R05223

17. Adenosyl cobinamide kinase (rxn03536_c0), EC 2.7.1.156
   ATP + Adenosyl cobinamide -> ADP + H+ + Adenosyl cobinamide phosphate  (cytosol)
   Genes: TX73_RS03695
   KEGG R05221

18. adenosylcobyric acid:(R)-1-aminopropan-2-yl phosphate ligase (rxn04384_c0), EC 6.3.1.10
   ATP + (R)-1-Aminopropan-2-yl phosphate + Adenosylcobyric acid -> ADP + Phosphate + H+ + Adenosyl cobinamide phosphate  (cytosol)
   Genes: TX73_RS03720
   KEGG R06529

19. precorrin-6A reductase (rxn04050_c0), EC 1.3.1.54
   NADPH + 2 H+ + Cobalt-precorrin 6 <-> NADP + Cobalt-precorrin 6B  (cytosol)
   Genes: TX73_RS10755
   KEGG R05812

20. cobalt-precorrin-4 methyltransferase (rxn04048_c0), EC 2.1.1.133
   S-Adenosyl-L-methionine + Cobalt-precorrin 4 -> S-Adenosyl-homocysteine + Cobalt-precorrin 5  (cytosol)
   Genes: TX73_RS10740
   KEGG R05810

21. cobalt-precorrin 5A acylhydrolase (rxn07586_c0), EC 3.7.1.12
   H2O + Cobalt-precorrin 5 <-> H+ + Acetaldehyde + Cobalt-precorrin 5B  (cytosol)
   Genes: TX73_RS10745
   KEGG R07772

22. Precorrin 8X 11,12-methylmutase (rxn03512_c0), EC 5.4.99.61
   3 H+ + Precorrin 8 -> Hydrogenobyrinate  (cytosol)
   Genes: TX73_RS10770
   KEGG R05177

23. rxn06887 (rxn06887_c0), EC 6.3.5.9
   2 H2O + 2 ATP + 2 L-Glutamine + Hydrogenobyrinate -> 2 ADP + 2 Phosphate + 2 H+ + 2 L-Glutamate + Hydrogenobyrinate diamide  (cytosol)
   Genes: TX73_RS10735
   KEGG R05224

24. hydrogenobyrinic-acid-a,c-diamide:cobalt cobalt-ligase (ADP-forming) (rxn03542_c0), EC 6.6.1.2
   H2O + ATP + Co2+ + Hydrogenobyrinate diamide -> ADP + Phosphate + 5 H+ + Cob(II)yrinate diamide  (cytosol)
   Genes: TX73_RS02575 and TX73_RS03705 and TX73_RS12395 and TX73_RS02585
   KEGG R05227

25. sirohydrochlorin ferrochelatase (rxn02056_c0), EC 4.99.1.4
   2 H+ + Siroheme <-> Sirohydrochlorin + Fe2+  (cytosol)
   Genes: TX73_RS21850
   KEGG R02864

26. precorrin-2 dehydrogenase (rxn02774_c0), EC 1.3.1.76
   NAD + Precorrin 2 <-> NADH + 2 H+ + Sirohydrochlorin  (cytosol)
   Genes: TX73_RS21850
   KEGG R03947

27. sirohydrochlorin cobalt-lyase (rxn04045_c0), EC 4.99.1.3
   Co2+ + Sirohydrochlorin -> 2 H+ + Cobalt-precorrin 2  (cytosol)
   KEGG R05807

28. protoheme ferro-lyase (protoporphyrin-forming) (rxn00224_c0), EC 4.99.1.1
   Protoporphyrin + Fe2+ <-> 2 H+ + Heme  (cytosol)
   Genes: TX73_RS04510
   KEGG R00310

29. protoheme IX farnesyltransferase (rxn05120_c0), EC 2.5.1.-
   H2O + Heme + Farnesyldiphosphate <-> PPi + H+ + hemeO  (cytosol)
   Genes: TX73_RS04295
   KEGG R07411

30. ATP:cob(I)alamin Co-beta-adenosyltransferase (rxn01084_c0), EC 2.5.1.17
   ATP + Cbl -> Calomide + Triphosphate  (cytosol)
   Genes: TX73_RS24685 or TX73_RS03710
   KEGG R01492

31. ATP:cobinamide Cobeta-adenosyltransferase (rxn05029_c0), EC 2.5.1.17
   ATP + H+ + Cobinamide -> Triphosphate + Adenosyl cobinamide  (cytosol)
   Genes: TX73_RS24685 or TX73_RS03710
   KEGG R07268

32. 5-aminolevulinate hydro-lyase (adding 5-aminolevulinate and cyclizing; porphobilinogen-forming) (rxn00029_c0), EC 4.2.1.24
   2 5-Aminolevulinate -> 2 H2O + H+ + Porphobilinogen  (cytosol)
   Genes: TX73_RS14055
   KEGG R00036

33. porphobilinogen:(4-[2-carboxyethyl]-3-[carboxymethyl]pyrrol-2-yl)methyltransferase (hydrolysing) (rxn00060_c0), EC 2.5.1.61
   H2O + 4 Porphobilinogen -> 4 NH3 + Hydroxymethylbilane  (cytosol)
   Genes: TX73_RS07735
   KEGG R00084

34. Hydroxymethylbilane hydro-lyase(cyclizing) (rxn02264_c0), EC 4.2.1.75
   Hydroxymethylbilane -> H2O + UroporphyrinogenIII  (cytosol)
   Genes: TX73_RS20895 or TX73_RS01330
   KEGG R03165

35. Uroporphyrinogen-III carboxy-lyase (rxn02288_c0), EC 4.1.1.37
   4 H+ + UroporphyrinogenIII -> 4 CO2 + CoproporphyrinogenIII  (cytosol)
   Genes: TX73_RS07755
   KEGG R03197

36. coproporphyrinogen-III:S-adenosyl-L-methionine oxidoreductase(decarboxylating) (rxn04704_c0), EC 1.3.99.22
   2 S-Adenosyl-L-methionine + CoproporphyrinogenIII -> 2 CO2 + 2 L-Methionine + ProtoporphyrinogenIX + 2 5'-Deoxyadenosine  (cytosol)
   Genes: TX73_RS08565
   KEGG R06895

37. Protoporphyrinogen-IX:oxygen oxidoreductase (rxn02304_c0), EC 1.3.3.4
   3 O2 + 2 ProtoporphyrinogenIX -> 6 H2O + 2 Protoporphyrin  (cytosol)
   KEGG R03222

38. Magnesium-protoporphyrin IX chelatase (rxn02733_c0), EC 6.6.1.1
   H2O + ATP + Mg + Protoporphyrin -> ADP + Phosphate + 3 H+ + Mg-protoporphyrin IX  (cytosol)
   Genes: TX73_RS07740 and TX73_RS07745 and TX73_RS07935
   KEGG R03877

39. S-adenosyl-L-methionine:magnesium-protoporphyrin-IX O-methyltransferase (rxn02959_c0), EC 2.1.1.11
   S-Adenosyl-L-methionine + Mg-protoporphyrin IX -> S-Adenosyl-homocysteine + Mg-Protoporphyrin IX 13-monomethyl ester  (cytosol)
   Genes: TX73_RS07945
   KEGG R04237

40. magnesium-protoporphyrin-IX 13-monomethyl ester,NADPH:oxygen oxidoreductase (hydroxylating) (rxn04152_c0), EC 1.14.13.81
   NADPH + H+ + O2 + Mg-Protoporphyrin IX 13-monomethyl ester -> H2O + NADP + 13(1)-Hydroxy-Mg-protoporphyrin IX 13-monomethyl ester  (cytosol)
   Genes: TX73_RS07975
   KEGG R06265

41. magnesium-protoporphyrin-IX 13-monomethyl ester,NADPH:oxygen oxidoreductase (hydroxylating) (rxn04153_c0), EC 1.14.13.81
   NADPH + H+ + O2 + 13(1)-Hydroxy-Mg-protoporphyrin IX 13-monomethyl ester -> 2 H2O + NADP + 13(1)-Oxo-Mg-protoporphyrin IX 13-monomethyl ester  (cytosol)
   Genes: TX73_RS07975
   KEGG R06266

42. magnesium-protoporphyrin-IX 13-monomethyl ester,NADPH:oxygen oxidoreductase (hydroxylating) (rxn04154_c0), EC 1.14.13.81
   NADPH + O2 + 13(1)-Oxo-Mg-protoporphyrin IX 13-monomethyl ester -> 2 H2O + NADP + Divinylprotochlorophyllide  (cytosol)
   Genes: TX73_RS07975
   KEGG R06267

43. rxn04158 (rxn04158_c0)
   2 H+ + Divinylprotochlorophyllide <-> Protochlorophyllide  (cytosol)
   Genes: TX73_RS08570
   KEGG R06271

44. ATP-dependent ferredoxin:protochlorophyllide-a 7,8-oxidoreductase (rxn04160_c0), EC 1.3.7.7
   H2O + ATP + H+ + Protochlorophyllide <-> ADP + Phosphate + Chlorophyllide  (cytosol)
   Genes: TX73_RS07925 and TX73_RS07930 and TX73_RS07940
   KEGG R06282

45. chlorophyllide-a:phytyl-diphosphate phytyltransferase (rxn04161_c0), EC 2.5.1.62
   H+ + Chlorophyllide + Phytyl diphosphate -> PPi + Chlorophyll a  (cytosol)
   Genes: TX73_RS07870
   KEGG R06284

46. 3-hydroxyethylchlorophyllide-a hydro-lyase (chlorophyllide-a-forming) (rxn15929_c0), EC 4.2.1.165
   H2O + Chlorophyllide -> 2-devinyl-2-hydroxyethylchlorophyllide a  (cytosol)
   Genes: TX73_RS07920
   KEGG R09059

47. 3-hydroxyethylbacteriochlorophyllide-a:ferredoxin oxidoreductase (rxn15930_c0), EC 1.3.7.15
   2 H+ + Reducedferredoxin + 2-devinyl-2-hydroxyethylchlorophyllide a -> Oxidizedferredoxin + 3-Hydroxyethylbacteriochlorophyllide a  (cytosol)
   Genes: TX73_RS07825 and TX73_RS07830 and TX73_RS07835
   KEGG R09060

48. R09055 (rxn15925_c0), EC 1.1.1.396
   3-Hydroxyethylbacteriochlorophyllide a -> 2 H+ + Bacteriochlorophyllide a  (cytosol)
   KEGG R09055

49. R09056 (rxn15926_c0)
   Bacteriochlorophyllide a -> 2 H+ + Bacteriochlorophyllide b  (cytosol)
   KEGG R09056

50. R09057 (rxn15927_c0), EC 2.5.1.133, 1.3.1.111
   3 NADPH + 4 H+ + Geranylgeranyl diphosphate + Bacteriochlorophyllide b -> 3 NADP + PPi + Bacterio-chlorophyll b  (cytosol)
   Genes: TX73_RS07870 and TX73_RS07780
   KEGG R09057

51. R09058 (rxn15928_c0), EC 2.5.1.133, 1.3.1.111
   3 NADPH + 4 H+ + Geranylgeranyl diphosphate + Bacteriochlorophyllide a -> 3 NADP + PPi + Bacterio-chlorophyll a  (cytosol)
   Genes: TX73_RS07870 and TX73_RS07780
   KEGG R09058

52. oxidized magnesium-protoporphyrin IX 13-monomethyl ester:NAD+ oxidoreductase (rxn11942_c0), EC 1.21.98.3
   NAD + 13(1)-Oxo-Mg-protoporphyrin IX 13-monomethyl ester -> NADH + 2 H+ + Divinylprotochlorophyllide  (cytosol)
   Genes: TX73_RS08575
   KEGG R06268

53. magnesium-protoporphyrin IX 13-monomethyl ester:NAD+ oxidoreductase (rxn11941_c0), EC 1.21.98.3
   NAD + 13(1)-Hydroxy-Mg-protoporphyrin IX 13-monomethyl ester -> NADH + H+ + 13(1)-Oxo-Mg-protoporphyrin IX 13-monomethyl ester  (cytosol)
   Genes: TX73_RS08575
   KEGG R06268

54. rxn11940 (rxn11940_c0), EC 1.21.98.3
   H2O + NAD + Mg-Protoporphyrin IX 13-monomethyl ester -> NADH + H+ + 13(1)-Hydroxy-Mg-protoporphyrin IX 13-monomethyl ester  (cytosol)
   Genes: TX73_RS08575
   KEGG R06268

55. protoporphyrinogen IX:menaquinone oxidoreductase (rxn16331_c0), EC 1.3.5.3
   ProtoporphyrinogenIX + 3 mql7 -> Protoporphyrin + 3 Menaquinol  (cytosol)
   KEGG R09489

56. Coproporphyrinogen:oxygen oxidoreductase(decarboxylating) (rxn02303_c0), EC 1.3.3.3
   2 H+ + O2 + CoproporphyrinogenIII -> 2 H2O + 2 CO2 + ProtoporphyrinogenIX  (cytosol)
   Genes: TX73_RS07780
   KEGG R03220

57. S-Adenosyl-L-methionine:uroporphyrin-III C-methyltransferase (rxn02287_c0), EC 2.1.1.107
   2 S-Adenosyl-L-methionine + UroporphyrinogenIII -> 2 S-Adenosyl-homocysteine + H+ + Precorrin 2  (cytosol)
   Genes: TX73_RS10730 or TX73_RS21850
   KEGG R03194

58. S-Adenosyl-L-methionine:precorrin-4 C20-methyltransferase (rxn02775_c0), EC 2.1.1.130
   S-Adenosyl-L-methionine + Precorrin 2 -> S-Adenosyl-homocysteine + H+ + Precorrin 3A  (cytosol)
   Genes: TX73_RS10765
   KEGG R03948

59. precorrin-3A,NADH:oxygen oxidoreductase (20-hydroxylating) (rxn03532_c0), EC 1.14.13.83
   NADH + 2 H+ + O2 + Precorrin 3A -> H2O + NAD + Precorrin 3B  (cytosol)
   KEGG R05217

60. S-Adenosyl-L-methionine:precorrin-3B C17-methyltransferase (rxn03513_c0), EC 2.1.1.131
   S-Adenosyl-L-methionine + Precorrin 3B -> S-Adenosyl-homocysteine + 2 H+ + Precorrin 4  (cytosol)
   Genes: TX73_RS10760
   KEGG R05180

61. S-adenosyl-L-methionine:precorrin-4 C11 methyltransferase (rxn03514_c0), EC 2.1.1.133
   S-Adenosyl-L-methionine + Precorrin 4 -> S-Adenosyl-homocysteine + H+ + Precorrin 5  (cytosol)
   Genes: TX73_RS10740
   KEGG R05181

62. Precorrin 5 <=> Precorrin 6X (rxn03534_c0), EC 2.1.1.152
   H2O + S-Adenosyl-L-methionine + Precorrin 5 -> S-Adenosyl-homocysteine + Acetate + 2 H+ + Precorrin 6A  (cytosol)
   Genes: TX73_RS10805
   KEGG R05219

63. Uroporphyrinogen I carboxy-lyase (rxn03384_c0), EC 4.1.1.37
   4 H+ + UroporphyrinogenI -> 4 CO2 + CoproporphyrinogenI  (cytosol)
   Genes: TX73_RS07755
   KEGG R04972